One subsystem of output_orthofinder_from_IAI1 (PaulineGHG/aucomana), a genome-scale metabolic model of an organism or community that the file does not name: 3 reactions and 2 genes.

1. bifunctional 5,10-methylene-tetrahydrofolate dehydrogenase and 5,10-methylene-tetrahydrofolate cyclohydrolase
   a 5,10-methylenetetrahydrofolate + NADP+ ⇌ a 5,10-methenyltetrahydrofolate + NADPH  (cytosol)
   Genes: UTI89_C0559

2. bifunctional 5,10-methylene-tetrahydrofolate dehydrogenase and 5,10-methylene-tetrahydrofolate cyclohydrolase
   a 5,10-methenyltetrahydrofolate + H2O ⇌ an N10-formyltetrahydrofolate + H+  (cytosol)
   Genes: UTI89_C0559

3. formyltetrahydrofolate hydrolase
   an N10-formyltetrahydrofolate + H2O → a tetrahydrofolate + formate + H+  (cytosol)
   Genes: UTI89_C1428

Subsystem: formaldehyde oxidation VII (THF pathway)